1-butanol autotrophic biosynthesis (engineered) in an organism or community that the file does not name
Subsystem of output_orthofinder_from_ec042 (PaulineGHG/aucomana), a genome-scale metabolic model of an organism or community that the file does not name. It holds 4 reactions and 6 genes.

1. enolase
   2-phospho-D-glycerate <=> H2O + phosphoenolpyruvate  (cytosol)
   Genes: c3344

2. pyruvate kinase I
   phosphoenolpyruvate + ADP + H+ => pyruvate + ATP  (cytosol)
   Genes: (c2268) or (c2071)

3. phosphoglycerate mutase 2
   2-phospho-D-glycerate <=> 3-phospho-D-glycerate  (cytosol)
   Genes: (c4438) or (c5482)

4. phosphoglycerate kinase
   3-phospho-D-glycerate + ATP <=> 3-phospho-D-glyceroyl phosphate + ADP  (cytosol)
   Genes: c3504